Path2Models BMID000000140719: Glycolysis / Gluconeogenesis
Organism: Halothermothrix orenii (strain H 168 / OCM 544 / DSM 9562)
36 reactions and 55 genes.
The model assigns no subsystems; reactions are grouped by the KEGG pathway of their KEGG reaction, so a group may be only a fragment of its pathway. Arrows are two-way because the pipeline did not curate directions.

reaction | equation | compartment | EC | gene rule | PMID
D-fructose-1,6-bisphosphate D-glyceraldehyde-3-phosphate-lyase (glycerone-phosphate-forming) | D-fructofuranose 1,6-bisphosphate(4-) <=> D-glyceraldehyde 3-phosphate + glycerone phosphate | intracellular | 4.1.2.13 | Hore_18020 or MetaCyc_GHB1_1867_MONOMER or MetaCyc_GHB1_2350_MONOMER | -
D-glyceraldehyde-3-phosphate:NAD+ oxidoreductase (phosphorylating) | H(+) + NADH(2-) + 3-phosphonato-D-glyceroyl phosphate(4-) <=> D-glyceraldehyde 3-phosphate + NAD(+) + phosphate | intracellular | 1.2.1.12, 1.2.1.13, 1.2.1.59 | Hore_15830 or MetaCyc_GHB1_1647_MONOMER | -
D-glyceraldehyde-3-phosphate aldose-ketose-isomerase | glycerone phosphate <=> D-glyceraldehyde 3-phosphate | intracellular | 5.3.1.1 | Hore_15810 or MetaCyc_GHB1_1645_MONOMER | -
D-glyceraldehyde-3-phosphate:NADP+ oxidoreductase (phosphorylating) | H(+) + 3-phosphonato-D-glyceroyl phosphate(4-) + NADPH <=> NADP(+) + D-glyceraldehyde 3-phosphate + phosphate | intracellular | 1.2.1.13, 1.2.1.59 | Hore_15830 | -
Ethanol:NADP+ oxidoreductase | H(+) + NADPH + acetaldehyde <=> ethanol + NADP(+) | intracellular | 1.1.1.1, 1.1.1.184, 1.1.1.191, 1.1.1.2, 1.1.1.21, 1.1.1.215, 1.1.1.263, 1.1.1.265, 1.1.1.283, 1.1.1.71, 1.1.1.72, 1.1.1.79, 1.1.1.91 | Hore_02110 | -
ethanol:NAD+ oxidoreductase | H(+) + NADH(2-) + acetaldehyde <=> ethanol + NAD(+) | intracellular | 1.1.1.1, 1.1.1.6, 1.1.1.71, 1.1.1.78 | Hore_02110 or MetaCyc_GHB1_233_MONOMER | -
ethanol:cytochrome c oxidoreductase | 2 H(+) + 2 ferrocytochrome c + acetaldehyde <=> 2 ferricytochrome c + ethanol | intracellular | 1.1.2.8 | Hore_02110 | -
ethanol:cytochrome c oxidoreductase | 2 H(+) + 2 a reduced cytochrome cL + acetaldehyde <=> ethanol + 2 Cytochrome cL | intracellular | 1.1.2.7 | Hore_02110 | -
(S)-Lactate:NAD+ oxidoreductase | H(+) + NADH(2-) + pyruvate <=> (S)-lactate + NAD(+) | intracellular | 1.1.1.27 | Hore_16140 or MetaCyc_GHB1_1678_MONOMER | -
enzyme N6-(dihydrolipoyl)lysine:NAD+ oxidoreductase | H(+) + NADH(2-) + Enzyme N6-(lipoyl)lysine <=> dihydrolipoylprotein + NAD(+) | intracellular | 1.8.1.4 | Hore_21030 or Hore_05280 or Hore_05290 or Hore_06770 or Hore_06780 or Hore_06790 or Hore_06800 or Hore_20710 or Hore_20720 or Hore_20730 or Hore_20740 | -
acetyl-CoA:enzyme N6-(dihydrolipoyl)lysine S-acetyltransferase | dihydrolipoylprotein + acetyl-CoA(4-) <=> CoA + [Dihydrolipoyllysine-residue acetyltransferase] S-acetyldihydrolipoyllysine | intracellular | 2.3.1.12 | Hore_21030 or Hore_20710 or Hore_20720 or Hore_20730 or Hore_20740 | -
R03270 | H(+) + [Dihydrolipoyllysine-residue acetyltransferase] S-acetyldihydrolipoyllysine + Thiamine diphosphate <=> 2-Hydroxyethyl-ThPP + Enzyme N6-(lipoyl)lysine | intracellular | 1.2.4.1 | Hore_21030 or Hore_20710 or Hore_20720 or Hore_20730 or Hore_20740 | -
pyruvate:thiamin diphosphate acetaldehydetransferase (decarboxylating) | H(+) + H(+) + pyruvate + Thiamine diphosphate <=> CO(2) + 2-Hydroxyethyl-ThPP | intracellular | 1.2.4.1, 2.2.1.6, 4.1.1.1 | Hore_10830 or Hore_10840 or Hore_21030 or Hore_20710 or Hore_20720 or Hore_20730 or Hore_20740 | -
pyruvate:ferredoxin 2-oxidoreductase (CoA-acetylating) | H(+) + CO(2) + reduced ferredoxin + acetyl-CoA(4-) <=> CoA + oxidized ferredoxin + pyruvate | intracellular | 1.2.7.-, 1.2.7.1 | Hore_20710 or Hore_20720 or Hore_20730 or Hore_20740 or Hore_21030 or Hore_23170 or Hore_20820 or MetaCyc_GHB1_554_MONOMER or MetaCyc_GHB1_555_MONOMER or MetaCyc_GHB1_2137_MONOMER or MetaCyc_GHB1_2138_MONOMER or MetaCyc_GHB1_2139_MONOMER or MetaCyc_GHB1_2140_MONOMER | -
ATP:pyruvate 2-O-phosphotransferase | pyruvate + ATP <=> H(+) + ADP + phosphoenolpyruvate | intracellular | 2.7.1.40 | Hore_03220 or Hore_12720 or MetaCyc_GHB1_345_MONOMER | -
2-phospho-D-glycerate hydro-lyase (phosphoenolpyruvate-forming) | H2O + phosphoenolpyruvate <=> 2-phospho-D-glycerate | intracellular | 4.2.1.11 | Hore_15790 or MetaCyc_GHB1_1643_MONOMER | -
2-Phospho-D-glycerate 2,3-phosphomutase | 3-phospho-D-glycerate <=> 2-phospho-D-glycerate | intracellular | 5.4.2.1, 5.4.2.4 | Hore_15800 or MetaCyc_GHB1_1644_MONOMER | -
ATP:oxaloacetate carboxy-lyase (transphosphorylating;phosphoenolpyruvate-forming) | CO(2) + ADP + phosphoenolpyruvate <=> ATP + oxaloacetate | intracellular | 4.1.1.49 | - | -
ATP:D-fructose-6-phosphate 1-phosphotransferase | H(+) + D-fructofuranose 1,6-bisphosphate(4-) + ADP <=> ATP + beta-D-fructofuranose 6-phosphate(2-) | intracellular | 2.7.1.11 | Hore_03210 or Hore_12700 or MetaCyc_GHB1_344_MONOMER | -
D-Fructose-1,6-bisphosphate 1-phosphohydrolase | H2O + D-fructofuranose 1,6-bisphosphate(4-) <=> beta-D-fructofuranose 6-phosphate(2-) + phosphate | intracellular | 3.1.3.11 | Hore_12700 or Hore_03210 or MetaCyc_GHB1_1322_MONOMER | -
alpha-D-Glucose 6-phosphate ketol-isomerase | beta-D-fructofuranose 6-phosphate(2-) <=> alpha-D-glucose 6-phosphate(2-) | intracellular | 5.3.1.9 | Hore_19060 or Hore_22730 or MetaCyc_GHB1_1972_MONOMER | -
alpha-D-Glucose 1-phosphate 1,6-phosphomutase | alpha-D-glucose 6-phosphate(2-) <=> alpha-D-glucose 1-phosphate(2-) | intracellular | 5.4.2.10, 5.4.2.2, 5.4.2.5, 5.4.2.6, 5.4.2.8 | Hore_17410 or MetaCyc_GHB1_275_MONOMER or MetaCyc_GHB1_1662_MONOMER or MetaCyc_GHB1_1806_MONOMER | -
alpha-D-Glucose 6-phosphate ketol-isomerase | alpha-D-glucose 6-phosphate(2-) <=> beta-D-glucose 6-phosphate(2-) | intracellular | 5.1.3.15, 5.3.1.9 | Hore_19060 or Hore_22730 | -
D-glucose-6-phosphate aldose-ketose-isomerase | beta-D-fructofuranose 6-phosphate(2-) <=> beta-D-glucose 6-phosphate(2-) | intracellular | 5.3.1.9 | Hore_19060 or Hore_22730 or MetaCyc_GHB1_1972_MONOMER | -
ATP:beta-D-glucose 6-phosphotransferase | H(+) + beta-D-glucose 6-phosphate(2-) + ADP <=> beta-D-glucose + ATP | intracellular | 2.7.1.1, 2.7.1.2 | Hore_16050 or MetaCyc_GHB1_1669_MONOMER | -
Polyphosphate:D-glucose 6-phosphotransferase | beta-D-glucose + an oligophosphate <=> an oligophosphate + beta-D-glucose 6-phosphate(2-) | intracellular | 2.7.1.63 | Hore_16050 | -
Polyphosphate:D-glucose 6-phosphotransferase | an oligophosphate + alpha-D-glucose <=> an oligophosphate + alpha-D-glucose 6-phosphate(2-) | intracellular | 2.7.1.63 | Hore_16050 | -
ATP:alpha-D-glucose 6-phosphotransferase | H(+) + alpha-D-glucose 6-phosphate(2-) + ADP <=> ATP + alpha-D-glucose | intracellular | 2.7.1.1, 2.7.1.2 | Hore_16050 | -
alpha-D-Glucose 6-phosphate phosphohydrolase | H2O + alpha-D-glucose 6-phosphate(2-) <=> phosphate + alpha-D-glucose | intracellular | 3.1.3.9 | Hore_16050 | -
ADP:D-glucose 6-phosphotransferase | H(+) + AMP + alpha-D-glucose 6-phosphate(2-) <=> ADP + alpha-D-glucose | intracellular | 2.7.1.147 | Hore_16050 | -
D-glucose 1-epimerase | beta-D-glucose <=> alpha-D-glucose | intracellular | 5.1.3.3 | - | -
ADP:D-glucose 6-phosphotransferase | H(+) + AMP + beta-D-glucose 6-phosphate(2-) <=> beta-D-glucose + ADP | intracellular | 2.7.1.147 | Hore_16050 | -
ADP:D-fructose-6-phosphate 1-phosphotransferase | H(+) + AMP + D-fructofuranose 1,6-bisphosphate(4-) <=> ADP + beta-D-fructofuranose 6-phosphate(2-) | intracellular | 2.7.1.146 | Hore_03210 or Hore_12700 | -
ATP:3-phospho-D-glycerate 1-phosphotransferase | 3-phosphonato-D-glyceroyl phosphate(4-) + ADP <=> 3-phospho-D-glycerate + ATP | intracellular | 2.7.2.3 | Hore_15820 or MetaCyc_GHB1_1646_MONOMER | -
Acetate:CoA ligase (ADP-forming) | CoA + acetate + ATP <=> acetyl-CoA(4-) + ADP + phosphate | intracellular | 6.2.1.13 | MetaCyc_GHB1_438_MONOMER | -
Acetate:CoA ligase (AMP-forming) | diphosphate(3-) + AMP + acetyl-CoA(4-) <=> CoA + acetate + ATP | intracellular | 6.2.1.1 | - | -